Vitamin B12 metabolism in Anaerotruncus colihominis DSM 17241
Subsystem of AGORA 1.03 Anaerotruncus colihominis DSM 17241, a genome-scale metabolic model of Anaerotruncus colihominis DSM 17241. It holds 32 reactions and 17 genes.

- ATP + Cobinamide + H+ <-> Adenosyl cobinamide + triphosphate(5-) in the cytosol. Cobinamide adenyltransferase (EC 2.5.1.17), encoded by 445972.6.peg.2121.
- Adenosyl cobinamide + ATP -> Adenosyl cobinamide phosphate + ADP + H+ in the cytosol. Adenosyl cobinamide kinase (EC 2.7.1.156), encoded by 445972.6.peg.2128.
- Adenosyl cobinamide phosphate + GTP + H+ -> Adenosine-GDP-cobinamide + Diphosphate in the cytosol. Adenosyl cobinamide phosphate guanyltransferase (EC 2.7.7.62), encoded by 445972.6.peg.2128.
- Adenosine-GDP-cobinamide + N1-(alpha-D-ribosyl)-5,6-dimethylbenzimidazole -> Adenosylcobalamin + GMP + H+ in the cytosol. Adenosylcobalamin 5-phosphate synthase (EC 2.7.8.26), encoded by 445972.6.peg.2127.
- ATP + Cob(I)alamin + H+ <-> Adenosylcobalamin + triphosphate(5-) in the cytosol. cob(I)alamin adenosyltransferase (EC 2.5.1.17), encoded by 445972.6.peg.2121.
- Adenosyl cobinamide + GTP -> Adenosyl cobinamide phosphate + GDP + H+ in the cytosol. Adenosyl cobinamide kinase (GTP), encoded by 445972.6.peg.2128.
- 2 Cob(I)alamin + H+ + NAD+ <-> 2 Cob(II)alamin + NADH in the cytosol. NADH cobIIalamin oxidoreductase, encoded by 445972.6.peg.1328.
- S-Adenosyl-L-methionine + Precorrin 3B -> S-Adenosyl-L-homocysteine + 3 H+ + Precorrin 4 in the cytosol. precorrin-3B C17-methyltransferase (EC 2.1.1.131), encoded by 445972.6.peg.898.
- S-Adenosyl-L-methionine + Precorrin 4 -> S-Adenosyl-L-homocysteine + H+ + Precorrin 5 in the cytosol. precorrin-4 C11-methyltransferase (EC 2.1.1.133), encoded by 445972.6.peg.2134.
- H+ + NADPH + Precorrin 6A -> NADP+ + Precorrin 6B in the cytosol. precorrin-6A reductase (EC 1.3.1.54), encoded by 445972.6.peg.2132.
- H+ + Precorrin 8 -> Hydrogenobyrinate in the cytosol. precorrin-8X methylmutase (EC 5.4.99.61), encoded by 445972.6.peg.2120.
- 2 ATP + 2 L-glutamine + H2O + Hydrogenobyrinate -> 2 ADP + 2 L-glutamate(1-) + H+ + Hydrogenobyrinate a,c diamide + Diphosphate in the cytosol. Hydrogenobyrinate  <=> Hydrogenobyrinate a,c diamide, encoded by 445972.6.peg.2130.
- N1-(5-Phospho-alpha-D-ribosyl)-5,6-dimethylbenzimidazole + H2O -> phosphate + N1-(alpha-D-ribosyl)-5,6-dimethylbenzimidazole in the cytosol. alpha-ribazole 5-phosphate phosphatase (EC 3.1.3.73), no gene assigned.
- H+ + L-Threonine O-3-phosphate -> D-1-Aminopropan-2-ol O-phosphate + CO2 in the cytosol. threonine-phosphate decarboxylase, encoded by 445972.6.peg.2123.
- adenosyl-cobyric acid + D-1-Aminopropan-2-ol O-phosphate + ATP -> Adenosyl cobinamide phosphate + ADP + H+ + phosphate in the cytosol. adenosylcobinamide-phosphate synthase (EC 6.3.1.10), encoded by 445972.6.peg.2124.
- 2 S-Adenosyl-L-methionine + Uroporphyrinogen III -> 2 S-Adenosyl-L-homocysteine + dihydrosirohydrochlorin + H+ in the cytosol. uroporphyrinogen methyltransferase (EC 2.1.1.107), encoded by 445972.6.peg.1091.
- S-Adenosyl-L-methionine + dihydrosirohydrochlorin -> S-Adenosyl-L-homocysteine + H+ + Precorrin 3 A in the cytosol. precorrin-2 C20-methyltransferase (EC 2.1.1.130), encoded by 445972.6.peg.2135.
- Co2+ + dihydrosirohydrochlorin -> cobalt-precorrin 2 + 3 H+ in the cytosol. sirohydrochlorin cobaltochelatase (EC 4.99.1.3), encoded by 445972.6.peg.897.
- S-Adenosyl-L-methionine + cobalt-precorrin 2 -> S-Adenosyl-L-homocysteine + cobalt-precorrin 3 + H+ in the cytosol. precorrin-2 C20-methyltransferase (EC 2.1.1.151), encoded by 445972.6.peg.2135.
- S-Adenosyl-L-methionine + cobalt-precorrin 3 -> S-Adenosyl-L-homocysteine + cobalt-precorrin 4 in the cytosol. precorrin-3B C17-methyltransferase (EC 2.1.1.131), encoded by 445972.6.peg.898.
- S-Adenosyl-L-methionine + cobalt-precorrin 4 -> S-Adenosyl-L-homocysteine + cobalt-precorrin 5 + H+ in the cytosol. precorrin-4 C11-methyltransferase (EC 2.1.1.133), encoded by 445972.6.peg.2134.
- S-Adenosyl-L-methionine + cobalt-precorrin 5 + H2O -> acetaldehyde + S-Adenosyl-L-homocysteine + cobalt-precorrin 6 + H+ in the cytosol. precorrin-5 C1-methyltransferase (EC 2.1.1.-), encoded by 445972.6.peg.2136.
- cobalt-precorrin 6 + H+ + NADPH -> cobalt-dihydro-precorrin 6 + NADP+ in the cytosol. precorrin-6A reductase (EC 1.3.1.54), encoded by 445972.6.peg.2132.
- 2 S-Adenosyl-L-methionine + cobalt-dihydro-precorrin 6 -> 2 S-Adenosyl-L-homocysteine + CO2 + cobalt-precorrin 8 + H+ in the cytosol. precorrin-6Y C5,15-methyltransferase (decarboxylating) (EC 2.1.1.132), encoded by 445972.6.peg.2132.
- cobalt-precorrin 8 <-> Cobyrinate in the cytosol. precorrin-8X methylmutase (EC 5.4.99.60), encoded by 445972.6.peg.2120.
- 2 ATP + Cobyrinate + 2 L-glutamine + H2O -> 2 ADP + Cob(II)yrinate a,c diamide + 2 L-glutamate(1-) + H+ + Diphosphate in the cytosol. Cob(II)yrinate a,c-diamide synthase (glutamine-hydrolysing), encoded by 445972.6.peg.2130.
- 2 Cob(II)yrinate a,c diamide + NADH -> 2 Cob(I)yrinate a,c diamide + H+ + NAD+ in the cytosol. cob(II)yrinic acid a,c-diamide reductase, encoded by 445972.6.peg.2130.
- ATP + Cob(I)yrinate a,c diamide + H+ -> Adenosyl cobyrinate diamide + triphosphate(5-) in the cytosol. cob(I)yrinic acid a,c-diamide adenosyltransferase (EC 2.5.1.17), encoded by 445972.6.peg.2121.
- Adenosyl cobyrinate diamide + 4 ATP + 4 L-glutamine + 4 H2O -> adenosyl-cobyric acid + 4 ADP + 4 L-glutamate(1-) + 4 H+ + 4 phosphate in the cytosol. adenosylcobyric acid synthase (glutamine-hydrolysing) (EC 6.3.5.10), encoded by 445972.6.peg.2122.
- adenosyl-cobyric acid + 1-Aminopropan-2-ol + ATP -> Adenosyl cobinamide + ADP + H+ + phosphate in the cytosol. adenosylcobinamide-phosphate synthase (EC 6.3.1.10), encoded by 445972.6.peg.2124.
- dihydrosirohydrochlorin + NAD+ -> H+ + NADH + sirohydrochlorin in the cytosol. sirohydrochlorin dehydrogenase (NAD) (EC 1.3.1.76), encoded by 445972.6.peg.1091 and 445972.6.peg.1093.
- Co2+ + sirohydrochlorin -> cobalt-precorrin 2 + H+ in the cytosol. sirohydrochlorin cobaltochelatase, irreversible, encoded by 445972.6.peg.897.